A KEGG organism pathway
Organism: Mesorhizobium ciceri CC1192 (Prokaryotes > Bacteria > Alphaproteobacteria > Mesorhizobium)
Genes are placed on KEGG's reference pathway by orthology. The organism may not use every step.

## Reactions
* 2-Hydroxy-2,4-pentadienoate => 4-Hydroxy-2-oxopentanoate. 2-Hydroxy-2,4-pentadienoate + H2O <=> 4-Hydroxy-2-oxopentanoate (R02601, EC 4.2.1.80). Catalysed by 2-keto-4-pentenoate hydratase: A4R28_02665.
* 2-Hydroxymuconate <=> gamma-Oxalocrotonate (R03966, EC 5.3.2.6). Catalysed by 4-oxalocrotonate tautomerase: A4R28_03190, A4R28_13460, A4R28_23525.

The pathway described above: Dioxin degradation - Mesorhizobium ciceri CC1192
KEGG pathway mcic00621
Class: Metabolism > Xenobiotics biodegradation and metabolism

Dioxins and dioxin-like compounds, including PCDDs, PCDFs and PCBs, are persistent organic pollutants (POPs) that are resistant to environmental degradation. However, POPs can be degraded by certain microorganisms with acquisition of a novel set of enzymes, such as biphenyl degradation by Paraburkholderia xenovorans LB400 involving four novel enzymes encoded in operon-like structures. DDT, another POP, and carbazol are also known to be degraded in similar pathways.
